Cardiolipin Biosynthesis CL(i-12:0/a-21:0/i-19:0/i-14:0)[rac] (PW437975)

Organism: Mus musculus
Category: Metabolic
Propagated by homology from PW375931

Reactions among these elements
1. Dihydroxyacetone phosphate + NADH => Glycerol 3-phosphate + NAD; catalysed by Glycerol-3-phosphate dehydrogenase [NAD(+)], cytoplasmic (Gpd1)
2. Isododecanoyl-CoA + Glycerol 3-phosphate => Coenzyme A + LysoPA(i-12:0/0:0); catalysed by Glycerol-3-phosphate acyltransferase
3. LysoPA(i-12:0/0:0) + Anteisoheneicosanoyl-CoA => PA(i-12:0/a-21:0) + Coenzyme A; catalysed by 1-Acyl-sn-glycerol-3-phosphate acyltransferase epsilon
4. Cytidine triphosphate + PA(i-12:0/a-21:0) => Pyrophosphate + CDP-DG(i-12:0/a-21:0); catalysed by Phosphatidate cytidylyltransferase 2
5. CDP-DG(i-12:0/a-21:0) + Glycerol 3-phosphate => PGP(i-12:0/a-21:0) + Cytidine monophosphate; catalysed by CDP-diacylglycerol--glycerol-3-phosphate 3-phosphatidyltransferase, mitochondrial

Proteins
Glycerol-3-phosphate dehydrogenase [NAD(+)], cytoplasmic (Gpd1, P13707); Glycerol-3-phosphate dehydrogenase [NAD(+)], cytoplasmic (Gpd1, Q5DTS5); 1-Acyl-sn-glycerol-3-phosphate acyltransferase epsilon (Agpat5, Q9D1E8); 1-acyl-sn-glycerol-3-phosphate acyltransferase epsilon (Agpat5, Q8CGN6); Phosphatidate cytidylyltransferase 2 (Cds2, Q99L43); Phosphatidate cytidylyltransferase 2 (Cds2, Q6NSU1); CDP-diacylglycerol--glycerol-3-phosphate 3-phosphatidyltransferase, mitochondrial (Pgs1, Q8BHF7); CDP-diacylglycerol--glycerol-3-phosphate 3-phosphatidyltransferase, mitochondrial (Pgs1, Q8R4R7); Phosphatidylglycerophosphatase and protein-tyrosine phosphatase 1 (Ptpmt1, Q66GT5); Phosphatidylglycerophosphatase and protein-tyrosine phosphatase 1 (Ptpmt1, Q9D622); Glycerol-3-phosphate acyltransferase; Cardiolipin synthase

Genes in the diagram
Gpam, Crls1

Metabolites
Anteisoheneicosanoyl-CoA; CDP-DG(i-12:0/a-21:0); CDP-DG(i-19:0/i-14:0); Coenzyme A; Cytidine monophosphate; Cytidine triphosphate; Dihydroxyacetone phosphate; Glycerol 3-phosphate; Hydrogen Ion; Isododecanoyl-CoA; LysoPA(i-12:0/0:0); NAD; NADH; PA(i-12:0/a-21:0); PG(16:0/16:0); PGP(i-12:0/a-21:0); Phosphate; Pyrophosphate; Water

Summary
Cardiolipin (CL) is an important component of the inner mitochondrial membrane where it constitutes about 20% of the total lipid composition. It is essential for the optimal function of numerous enzymes that are involved in mitochondrial energy metabolism (Wikipedia). Cardiolipin biosynthesis occurs mainly in the mitochondria, but there also exists an alternative synthesis route for CDP-diacylglycerol that takes place in the endoplasmic reticulum. This second route may supplement this pathway. All membrane-localized enzymes are coloured dark green in the image. First, dihydroxyacetone phosphate (or glycerone phosphate) from glycolysis is used by the cytosolic enzyme glycerol-3-phosphate dehydrogenase [NAD(+)] to synthesize sn-glycerol 3-phosphate. Second, the mitochondrial outer membrane enzyme glycerol-3-phosphate acyltransferase esterifies an acyl-group to the sn-1 position of sn-glycerol 3-phosphate to form 1-acyl-sn-glycerol 3-phosphate (lysophosphatidic acid or LPA). Third, the enzyme 1-acyl-sn-glycerol-3-phosphate acyltransferase converts LPA into phosphatidic acid (PA or 1,2-diacyl-sn-glycerol 3-phosphate) by esterifying an acyl-group to the sn-2 position of the glycerol backbone. PA is then transferred to the inner mitochondrial membrane to continue cardiolipin synthesis. Fourth, magnesium-dependent phosphatidate cytidylyltransferase catalyzes the conversion of PA into CDP-diacylglycerol. Fifth, CDP-diacylglycerol--glycerol-3-phosphate 3-phosphatidyltransferase synthesizes phosphatidylglycerophosphate (PGP). Sixth, phosphatidylglycerophosphatase and protein-tyrosine phosphatase dephosphorylates PGP to form phosphatidylglycerol (PG). Last, cardiolipin synthase catalyzes the synthesis of cardiolipin by transferring a phosphatidyl group from a second CDP-diacylglycerol to PG. It requires a divalent metal cation cofactor.